One subsystem of SRR9220105.asm1 (Gibbons-Lab/2021_microbiome_course_data), a genome-scale metabolic model of an organism or community that the file does not name: 24 reactions and 34 genes.
The model file names no subsystems; reactions are grouped by the subsystem or pathway that their identifiers have in BiGG, VMH, KEGG or MetaCyc, so a group may be only a fragment of its pathway.

reaction | equation | compartment | EC | gene rule | PMID
3-hydroxyisobutyryl-CoA hydrolase | (S)-3-Hydroxyisobutyryl-CoA + H2O => 3-Hydroxy-2-methylpropanoate + Coenzyme A + H+ | cytosol | 3.1.2.4 | k141_276_59 | -
3-hydroxyisobutyrate dehydrogenase | 3-Hydroxy-2-methylpropanoate + Nicotinamide adenine dinucleotide => H+ + (S)-Methylmalonate semialdehyde + Nicotinamide adenine dinucleotide - reduced | cytosol | 1.1.1.35 | k141_420_235 | -
L 3 aminoisobutyrate transaminase | L-Alanine + (S)-Methylmalonate semialdehyde <=> L-3-Amino-isobutanoate + Pyruvate | cytosol | - | k141_5_332 | -
2-aceto-2-hydroxybutanoate synthase | 2-Oxobutanoate + H+ + Pyruvate => (S)-2-Aceto-2-hydroxybutanoate + CO2 | cytosol | 2.2.1.6 | k141_250_112 or k141_250_113 or k141_335_80 or k141_401_24 or (k141_160_116 and k141_160_117) or (k141_160_117 and k141_288_5) or (k141_250_112 and k141_250_113) or (k141_250_112 and k141_335_80) or (k141_250_112 and k141_401_24) or (k141_250_112 and k141_5_191) or (k141_335_79 and k141_335_80) | -
Ketol-acid reductoisomerase (2-Acetolactate) | (S)-2-Aceto-2-hydroxybutanoate + H+ + Nicotinamide adenine dinucleotide phosphate - reduced <=> (R)-2,3-Dihydroxy-3-methylpentanoate + Nicotinamide adenine dinucleotide phosphate | cytosol | 1.1.1.86 | k141_335_74 | -
Dihydroxy-acid dehydratase (2,3-dihydroxy-3-methylpentanoate) | (R)-2,3-Dihydroxy-3-methylpentanoate => (S)-3-Methyl-2-oxopentanoate + H2O | cytosol | 4.2.1.9 | k141_278_149 or k141_335_77 | -
Isoleucine transaminase | 2-Oxoglutarate + L-Isoleucine <=> (S)-3-Methyl-2-oxopentanoate + L-Glutamate | cytosol | 2.6.1.42 | k141_335_78 or k141_401_441 | -
Leucine transaminase | 2-Oxoglutarate + L-Leucine <=> 4-Methyl-2-oxopentanoate + L-Glutamate | cytosol | 2.6.1.42, 2.6.1.6, 2.6.1.67 | k141_335_78 or k141_401_441 | -
Leucine transaminase (irreversible) | 4-Methyl-2-oxopentanoate + L-Glutamate => 2-Oxoglutarate + L-Leucine | cytosol | 2.6.1.42, 2.6.1.6, 2.6.1.67 | k141_276_228 or k141_335_78 | -
Valine transaminase | 2-Oxoglutarate + L-Valine <=> 3-Methyl-2-oxobutanoate + L-Glutamate | cytosol | 2.6.1.42, 2.6.1.6 | k141_335_78 or k141_401_441 | -
2-isopropylmalate synthase | 3-Methyl-2-oxobutanoate + Acetyl-CoA + H2O => 3-Carboxy-3-hydroxy-4-methylpentanoate + Coenzyme A + H+ | cytosol | 2.3.3.13 | k141_250_115 | -
2-isopropylmalate hydratase | 2-Isopropylmaleate + H2O <=> 3-Carboxy-3-hydroxy-4-methylpentanoate | cytosol | 4.2.1.33 | k141_250_117 or k141_250_118 or (k141_250_117 and k141_250_118) | -
Valine-pyruvate aminotransferase | 3-Methyl-2-oxobutanoate + L-Alanine <=> Pyruvate + L-Valine | cytosol | 2.6.1.66 | k141_160_15 | -
Acetolactate synthase | H+ + 2 Pyruvate => (S)-2-Acetolactate + CO2 | cytosol | 2.2.1.6 | k141_250_112 or k141_250_113 or k141_335_76 or k141_335_80 or k141_401_24 or (k141_160_116 and k141_160_117) or (k141_160_117 and k141_288_5) or (k141_250_112 and k141_250_113) or (k141_250_112 and k141_335_80) or (k141_250_112 and k141_5_191) or (k141_335_79 and k141_335_80) | -
Ketol-acid reductoisomerase (2,3-dihydroxy-3-methylbutanoate) | (R)-2,3-Dihydroxy-3-methylbutanoate + Nicotinamide adenine dinucleotide phosphate <=> (S)-2-Acetolactate + H+ + Nicotinamide adenine dinucleotide phosphate - reduced | cytosol | 1.1.1.383, 1.1.1.86 | k141_335_74 | -
Dihydroxy-acid dehydratase (2,3-dihydroxy-3-methylbutanoate) | (R)-2,3-Dihydroxy-3-methylbutanoate => 3-Methyl-2-oxobutanoate + H2O | cytosol | 4.2.1.9 | k141_278_149 or k141_335_77 | -
IBHH | 2 methylbutyraldehyde + Nicotinamide adenine dinucleotide - reduced <=> H+ + Isobutanol + Nicotinamide adenine dinucleotide | cytosol | - | k141_11_9 or k141_160_36 | -
3-isopropylmalate dehydrogenase | 3-Carboxy-2-hydroxy-4-methylpentanoate + Nicotinamide adenine dinucleotide => 3-Carboxy-4-methyl-2-oxopentanoate + H+ + Nicotinamide adenine dinucleotide - reduced | cytosol | 1.1.1.85 | k141_250_116 or k141_278_96 or k141_401_481 | -
2-Oxo-4-methyl-3-carboxypentanoate decarboxylation | 3-Carboxy-4-methyl-2-oxopentanoate + H+ => 4-Methyl-2-oxopentanoate + CO2 | cytosol | 1.1.1.85 | k141_250_116 or k141_401_481 (can also be spontaneous) | -
3-isopropylmalate dehydratase | 3-Carboxy-2-hydroxy-4-methylpentanoate <=> 2-Isopropylmaleate + H2O | cytosol | 4.2.1.33 | k141_250_117 or k141_250_118 or (k141_250_117 and k141_250_118) | -
Isovaleryl CoA synthetase | 3-Methylbutanoic acid + ATP + Coenzyme A => AMP + Isovaleryl-CoA + Diphosphate | cytosol | - | k141_301_6 | -
Methylmalonate semialdehyde dehydrogenase | 2-Methyl-3-oxopropanoate + Coenzyme A + Nicotinamide adenine dinucleotide => CO2 + Nicotinamide adenine dinucleotide - reduced + Propanoyl-CoA | cytosol | 1.2.1.27 | k141_111_20 or k141_399_139 | -
L-threonine deaminase | L-Threonine => 2-Oxobutanoate + Ammonium | cytosol | 4.3.1.19 | k141_250_112 or k141_250_113 or k141_278_110 or k141_335_76 or k141_398_25 or k141_420_230 | -
Isoleucine biosynthesi step i | 2-Oxobutanoate + Hydroxy ethyl Thiamin diphosphate => (S)-2-Aceto-2-hydroxybutanoate + Thiamine diphosphate | cytosol | - | (k141_160_116 and k141_160_117) or (k141_250_112 and k141_250_113) or (k141_335_79 and k141_335_80) | -

Subsystem: Valine, leucine, and isoleucine metabolism